Lactobacillus plantarum strain DietG20.1.2 (Tjmoutinho/Lactobacillus): Methane metabolism
Organism: Lactiplantibacillus plantarum
3 reactions and 5 genes.
The model file names no subsystems; reactions are grouped by the subsystem or pathway that their identifiers have in BiGG, VMH, KEGG or MetaCyc, so a group may be only a fragment of its pathway.

1. ATP:D-fructose-6-phosphate 1-phosphotransferase (rxn00545_c), EC 2.7.1.11
   ATP + D-fructose-6-phosphate <-> ADP + H+ + D-fructose-1,6-bisphosphate  (cytosol)
   Genes: 1590_._612_._peg_._161 or (1590_._612_._peg_._2915 or 1590_._612_._peg_._776)

2. D-Fructose-1,6-bisphosphate 1-phosphohydrolase (rxn00549_c), EC 3.1.3.11
   H2O + D-fructose-1,6-bisphosphate -> Phosphate + D-fructose-6-phosphate  (cytosol)
   Genes: 1590_._612_._peg_._1890

3. D-fructose-1,6-bisphosphate D-glyceraldehyde-3-phosphate-lyase (glycerone-phosphate-forming) (rxn00786_c), EC 4.1.2.13
   D-fructose-1,6-bisphosphate <-> Glycerone-phosphate + Glyceraldehyde3-phosphate  (cytosol)
   Genes: 1590_._612_._peg_._1380